Pathway: Biosynthesis of cofactors - Spiroplasma cantharicola
KEGG pathway scj01240
Organism: Spiroplasma cantharicola (Prokaryotes > Bacteria > Mycoplasmatota > Spiroplasma)
Derived from the reference map by orthology, which does not show that the pathway is active here.
Class: Pathway map

Coenzyme A biosynthesis, pantothenate => CoA (module M00120, complete in this genome):
Step 1: Pantothenate => D-4'-Phosphopantothenate. ATP + Pantothenate <=> ADP + D-4'-Phosphopantothenate (R03018, EC 2.7.1.33). Catalysed by type III pantothenate kinase: coaX (SCANT_v1c08890).
Step 2: D-4'-Phosphopantothenate => (R)-4'-Phosphopantothenoyl-L-cysteine. CTP + D-4'-Phosphopantothenate + L-Cysteine <=> CMP + Diphosphate + (R)-4'-Phosphopantothenoyl-L-cysteine (R04231, EC 6.3.2.5). Catalysed by phosphopantothenoylcysteine decarboxylase / phosphopantothenate---cysteine ligase: dfp (SCANT_v1c04900).
Step 3: (R)-4'-Phosphopantothenoyl-L-cysteine => Pantetheine 4'-phosphate. (R)-4'-Phosphopantothenoyl-L-cysteine <=> Pantetheine 4'-phosphate + CO2 (R03269, EC 4.1.1.36). Catalysed by phosphopantothenoylcysteine decarboxylase / phosphopantothenate---cysteine ligase: dfp.
Step 4: Pantetheine 4'-phosphate => Dephospho-CoA. ATP + Pantetheine 4'-phosphate <=> Diphosphate + Dephospho-CoA (R03035, EC 2.7.7.3). Catalysed by pantetheine-phosphate adenylyltransferase: coaD (SCANT_v1c08880).
Step 5: Dephospho-CoA => CoA. ATP + Dephospho-CoA <=> ADP + CoA (R00130, EC 2.7.1.24). Catalysed by dephospho-CoA kinase: coaE (SCANT_v1c05350).

C1-unit interconversion, prokaryotes (module M00140, complete in this genome):
Step 1: Tetrahydrofolate => 5,10-Methylenetetrahydrofolate. 5,10-Methylenetetrahydrofolate + Glycine + H2O <=> Tetrahydrofolate + L-Serine (R00945, EC 2.1.2.1). Catalysed by glycine hydroxymethyltransferase: glyA (SCANT_v1c05620).
Step 2: 5,10-Methylenetetrahydrofolate <=> 5,10-Methenyltetrahydrofolate. 5,10-Methylenetetrahydrofolate + NADP+ <=> 5,10-Methenyltetrahydrofolate + NADPH (R01220, EC 1.5.1.5). Catalysed by methylenetetrahydrofolate dehydrogenase (NADP+) / methenyltetrahydrofolate cyclohydrolase: folD (SCANT_v1c01480).
Step 3: 5,10-Methenyltetrahydrofolate <=> 10-Formyltetrahydrofolate. 5,10-Methenyltetrahydrofolate + H2O <=> 10-Formyltetrahydrofolate + H+ (R01655, EC 3.5.4.9). Catalysed by methylenetetrahydrofolate dehydrogenase (NADP+) / methenyltetrahydrofolate cyclohydrolase: folD.
Step 4: 10-Formyltetrahydrofolate => Tetrahydrofolate. Tetrahydrofolate + Formate + ATP <=> ADP + Orthophosphate + 10-Formyltetrahydrofolate (R00943, EC 6.3.4.3). Catalysed by formate--tetrahydrofolate ligase: fhs (SCANT_v1c01490).

Adenine ribonucleotide biosynthesis, IMP => ADP,ATP (module M00049, partly present):
Step 1: IMP => N6-(1,2-Dicarboxyethyl)-AMP. GTP + IMP + L-Aspartate <=> GDP + Orthophosphate + N6-(1,2-Dicarboxyethyl)-AMP (R01135, EC 6.3.4.4). Catalysed by adenylosuccinate synthase: purA (SCANT_v1c09990).
Step 2: N6-(1,2-Dicarboxyethyl)-AMP => AMP. N6-(1,2-Dicarboxyethyl)-AMP <=> Fumarate + AMP (R01083, EC 4.3.2.2). Catalysed by adenylosuccinate lyase: purB (SCANT_v1c09980).
Step 3: AMP => ADP. ATP + AMP <=> 2 ADP (R00127, EC 2.7.4.3). Catalysed by adenylate kinase: adk (SCANT_v1c09210).
Step 4: ADP => ATP. Reaction R00331. No gene is listed for this step.

Pyrimidine ribonucleotide biosynthesis, UMP => UDP/UTP,CDP/CTP (module M00052, partly present):
Step 1: UMP <=> UDP. ATP + UMP <=> ADP + UDP (R00158, EC 2.7.4.22). Catalysed by uridylate kinase: pyrH (SCANT_v1c02410).
Step 2: UDP <=> UTP. Reaction R00156. No gene is listed for this step.
Step 3: UTP => CTP. ATP + UTP + Ammonia <=> ADP + Orthophosphate + CTP (R00571, EC 6.3.4.2). Catalysed by CTP synthase: pyrG (SCANT_v1c09830). Alternatively: ATP + UTP + L-Glutamine + H2O <=> ADP + Orthophosphate + CTP + L-Glutamate (R00573, EC 6.3.4.2). Catalysed by CTP synthase: pyrG.
Step 4: CTP <=> CDP. Reaction R00570. No gene is listed for this step.

Further reactions:
- L-Glutamate => L-Glutamyl-tRNA(Glu). tRNA(Glu) + L-Glutamate + ATP <=> L-Glutamyl-tRNA(Glu) + Diphosphate + AMP (R05578, EC 6.1.1.24). Catalysed by nondiscriminating glutamyl-tRNA synthetase: gltX (SCANT_v1c09860).
- 5-Amino-6-(5'-phospho-D-ribitylamino)uracil => 5-Amino-6-(1-D-ribitylamino)uracil. 5-Amino-6-(5'-phospho-D-ribitylamino)uracil + H2O <=> 5-Amino-6-(1-D-ribitylamino)uracil + Orthophosphate (R07280, EC 3.1.3.104). Catalysed by 5-amino-6-(5-phospho-D-ribitylamino)uracil phosphatase: yitU (SCANT_v1c09550).
- Riboflavin => FMN. ATP + Riboflavin <=> ADP + FMN (R00549, EC 2.7.1.26). Catalysed by riboflavin kinase / FMN adenylyltransferase: ribC (SCANT_v1c03570), ribC_ribF (SCANT_v1c05200).
- FMN => FAD. ATP + FMN <=> Diphosphate + FAD (R00161, EC 2.7.7.2). Catalysed by riboflavin kinase / FMN adenylyltransferase: ribC, ribC_ribF.
- Adenylyl-[sulfur-carrier protein] => Thiocarboxy-[sulfur-carrier protein]. [Enzyme]-S-sulfanylcysteine + Adenylyl-[sulfur-carrier protein] + Reduced acceptor <=> AMP + Thiocarboxy-[sulfur-carrier protein] + [Enzyme]-cysteine + Acceptor (R07461, EC 2.8.1.4). Catalysed by tRNA uracil 4-sulfurtransferase: thiI (SCANT_v1c08620).
- Nicotinate D-ribonucleotide => Deamino-NAD+. ATP + Nicotinate D-ribonucleotide <=> Diphosphate + Deamino-NAD+ (R03005, EC 2.7.7.18). Catalysed by nicotinate-nucleotide adenylyltransferase: nadD (SCANT_v1c07070).
- Deamino-NAD+ => NAD+. ATP + Deamino-NAD+ + Ammonia <=> AMP + Diphosphate + NAD+ (R00189, EC 6.3.1.5). Catalysed by NAD+ synthase: nadE (SCANT_v1c03000).
- D-Fructose 6-phosphate => D-Mannose 6-phosphate. D-Mannose 6-phosphate <=> D-Fructose 6-phosphate (R00772, EC 5.3.1.8). Catalysed by mannose-6-phosphate isomerase: manA (SCANT_v1c06110).
- Dihydropteroate => Dihydrofolate. ATP + Dihydropteroate + L-Glutamate <=> ADP + Orthophosphate + Dihydrofolate (R02237, EC 6.3.2.12, 6.3.2.17). Catalysed by dihydrofolate synthase / folylpolyglutamate synthase: folC (SCANT_v1c00670).
- Dihydrofolate <=> Tetrahydrofolate. Tetrahydrofolate + NAD+ <=> Dihydrofolate + NADH + H+ (R00936, EC 1.5.1.3). Catalysed by dihydrofolate reductase: dfrA (SCANT_v1c07530).
- Dihydrofolate <=> Tetrahydrofolate. Tetrahydrofolate + NADP+ <=> Dihydrofolate + NADPH + H+ (R00939, EC 1.5.1.3). Catalysed by dihydrofolate reductase: dfrA.
- Thiamine => Thiamin diphosphate. ATP + Thiamine <=> AMP + Thiamin diphosphate (R00619, EC 2.7.6.2). Catalysed by thiamine pyrophosphokinase: thiN (SCANT_v1c08360).
- N-Carbamoyl-L-aspartate => (S)-Dihydroorotate. (S)-Dihydroorotate + H2O <=> N-Carbamoyl-L-aspartate (R01993, EC 3.5.2.3). Catalysed by dihydroorotase: SCANT_v1c06010.
- GTP => 7,8-Dihydroneopterin 3'-triphosphate. GTP + H2O <=> 7,8-Dihydroneopterin 3'-triphosphate + Formate (R00424, EC 3.5.4.16). Catalysed by GTP cyclohydrolase I: SCANT_v1c07190.
- NAD+ => NADP+. ATP + NAD+ <=> ADP + NADP+ (R00104, EC 2.7.1.23). Catalysed by NAD+ kinase: ppnK (SCANT_v1c02210).
- Dihydrofolate <=> Folate. Dihydrofolate + NAD+ <=> Folate + NADH + H+ (R02235, EC 1.5.1.3). Catalysed by dihydrofolate reductase: dfrA.
- Folate => Tetrahydrofolate. Tetrahydrofolate + 2 NAD+ <=> Folate + 2 NADH + 2 H+ (R00937, EC 1.5.1.3). Catalysed by dihydrofolate reductase: dfrA.
- Tetrahydrofolate <=> THF-L-glutamate. ATP + Tetrahydrofolate + L-Glutamate <=> ADP + Orthophosphate + THF-L-glutamate (R00942, EC 6.3.2.17). Catalysed by dihydrofolate synthase / folylpolyglutamate synthase: folC.
- Folate => Tetrahydrofolate. Tetrahydrofolate + 2 NADP+ <=> Folate + 2 NADPH + 2 H+ (R00940, EC 1.5.1.3). Catalysed by dihydrofolate reductase: dfrA.
- Dihydrofolate <=> Folate. Dihydrofolate + NADP+ <=> Folate + NADPH + H+ (R02236, EC 1.5.1.3). Catalysed by dihydrofolate reductase: dfrA.
- Enzyme N6-(dihydrolipoyl)lysine <=> Enzyme N6-(lipoyl)lysine. Enzyme N6-(dihydrolipoyl)lysine + NAD+ <=> Enzyme N6-(lipoyl)lysine + NADH + H+ (R07618, EC 1.8.1.4). Catalysed by dihydrolipoyl dehydrogenase: pdhD (SCANT_v1c09500).
- L-Methionine => S-Adenosyl-L-methionine. Orthophosphate + Diphosphate + S-Adenosyl-L-methionine <=> ATP + L-Methionine + H2O (R00177, EC 2.5.1.6). Catalysed by S-adenosylmethionine synthetase: metK (SCANT_v1c08160).
- Nicotinamide => Nicotinate. Nicotinamide + H2O <=> Nicotinate + Ammonia (R01268, EC 3.5.1.19). Catalysed by nicotinamidase/pyrazinamidase: pncA (SCANT_v1c03080).
- Nicotinate => Nicotinate D-ribonucleotide. Nicotinate D-ribonucleotide + Diphosphate + ADP + Orthophosphate <=> Nicotinate + 5-Phospho-alpha-D-ribose 1-diphosphate + ATP + H2O + H+ (R01724, EC 6.3.4.21). Catalysed by nicotinate phosphoribosyltransferase: pncB (SCANT_v1c08750).
- Octanoic acid => [Lipoyl-carrier protein E2]-N6-octanoyl-L-lysine. ATP + Octanoic acid + Lipoyl-carrier protein E2 <=> [Lipoyl-carrier protein E2]-N6-octanoyl-L-lysine + AMP + Diphosphate (R12429, EC 6.3.1.20). Catalysed by lipoate---protein ligase: lplA (SCANT_v1c09540).
- 7,8-Dihydrobiopterin => Tetrahydrobiopterin. Tetrahydrobiopterin + NADP+ <=> 7,8-Dihydrobiopterin + NADPH + H+ (R11765, EC 1.5.1.3). Catalysed by dihydrofolate reductase: dfrA.
- THF-polyglutamate <=> THF-polyglutamate. ATP + THF-polyglutamate(n) + L-Glutamate <=> ADP + Orthophosphate + THF-polyglutamate(n+1) (R04241, EC 6.3.2.17). Catalysed by dihydrofolate synthase / folylpolyglutamate synthase: folC.

Modules complete in this genome:
- C1-unit interconversion, prokaryotes (M00140)
- Coenzyme A biosynthesis, pantothenate => CoA (M00120)
